One subsystem of AGORA2 Actinobacillus pleuropneumoniae serovar 10 str D13039, a genome-scale metabolic model of Actinobacillus pleuropneumoniae serovar 10 str D13039, version 2.01: 16 reactions and 21 genes.

reaction | equation | compartment | EC | gene rule | PMID
succinate dehyrdogenase | FADH2 + Ubiquinone-8 <-> FAD + Ubiquinol-8 | cytosol | 1.3.99.1 | APPSER10_RS07835 and APPSER10_RS07830 | -
3-Carboxy-1-hydroxypropyl-ThPP:lipoamide | 3-Carboxy-1-hydroxypropyl-ThPP + lipoamide <-> S-Succinyldihydrolipoamide + Thiamine diphosphate | cytosol | 1.2.4.2 | 754259.3.517_12.peg or 754259.3.518_11.peg | -
2-oxoglutarate dehydrogenase | 2-Oxoglutarate + H+ + Thiamine diphosphate -> 3-Carboxy-1-hydroxypropyl-ThPP + CO2 | cytosol | 1.2.4.2 | 754259.3.517_12.peg or 754259.3.518_11.peg | -
fumarate reductase | Fumarate + Menaquinol 8 -> Menaquinone 8 + Succinate | cytosol | 1.3.99.1 | 754259.3.1593_26.peg or 754259.3.1594_24.peg | -
Malate dehydrogenase (menaquinone 8 as acceptor) | L-malate + Menaquinone 8 -> Menaquinol 8 + Oxaloacetate | cytosol | 1.1.5.4 | 754259.3.1495_40.peg | -
Malate Dehydrogenase | L-malate + NAD+ <-> H+ + NADH + Oxaloacetate | cytosol | 1.1.1.299, 1.1.1.37 | 754259.3.1368_38.peg | -
ITP oxaloacetate carboxy lyase adding ITP phosphoenolpyruvate forming, irreversible | ITP(3-) + Oxaloacetate -> CO2 + IDP(3-) + Phosphoenolpyruvate | cytosol | - | coaBC or APPSER10_RS10205 | -
phosphoenolpyruvate carboxykinase | ATP + Oxaloacetate -> ADP + CO2 + Phosphoenolpyruvate | cytosol | 4.1.1.49 | APPSER10_RS04140 | -
succinate dehydrogenase | FAD + Succinate <-> FADH2 + Fumarate | cytosol | 1.3.5.2 | (unknown gene and APPSER10_RS07835 and APPSER10_RS07830) or (APPSER10_RS07820 or frdD) or frdA or (frdC or APPSER10_RS07825) | -
fumarate reductase | 2-Demethylmenaquinol 8 + Fumarate -> 2-Demethylmenaquinone 8 + Succinate | cytosol | 1.3.99.1 | 754259.3.1593_26.peg or 754259.3.1594_24.peg | -
succinyl-CoA synthetase (ADP-forming) | ATP + CoA + Succinate <-> ADP + phosphate + Succinyl-CoA | cytosol | 6.2.1.5 | 754259.3.514_20.peg or 754259.3.515_21.peg | -
succinyl-CoA:enzyme N6-(dihydrolipoyl)lysine S-succinyltransferase, irreversible | dihydrolipoamide + Succinyl-CoA -> S-Succinyldihydrolipoamide + CoA | cytosol | - | 754259.3.517_12.peg or 754259.3.518_11.peg | -
fumarate reductase | Fumarate + Ubiquinol-8 -> Ubiquinone-8 + Succinate | cytosol | 1.3.99.1 | - | -
Fumarase | Fumarate + H2O <-> L-malate | cytosol | 4.2.1.2 | 754259.3.1846_36.peg | -
(S)-Malate:FAD oxidoreductase, irreversible | FAD + L-malate -> FADH2 + Oxaloacetate | cytosol | - | APPSER10_RS07325 or WP_005602054.1 | -
Malate dehydrogenase (ubiquinone 8 as acceptor) | L-malate + Ubiquinone-8 -> Oxaloacetate + Ubiquinol-8 | cytosol | 1.1.5.4 | 754259.3.1495_40.peg | -

Subsystem: Citric acid cycle